adenine salvage in an organism or community that the file does not name
Subsystem of filtered-Reactions.tbl (DriesClose/Validation-PaRMMoSaHN), a genome-scale metabolic model of an organism or community that the file does not name. It holds 5 reactions and 3 genes.

1. Adenine aminohydrolase, EC 3.5.4.2
   H+ + H2O + Adenine -> NH3 + HYXN  (cytosol)
   Genes: NOEMGP_01435

2. AMP:diphosphate phospho-D-ribosyltransferase, EC 2.4.2.7
   PRPP + Adenine -> H+ + AMP + PPi  (cytosol)
   Genes: NOEMGP_18000

3. GMP:diphosphate 5-phospho-alpha-D-ribosyltransferase, EC 2.4.2.22
   PRPP + Guanine -> H+ + PPi + GMP  (cytosol)
   Genes: NOEMGP_08890 or NOEMGP_18000

4. 1-(5'-Phosphoribosyl)-5-amino-4-imidazolecarboxamide:pyrophosphate phosphoribosyltransferase, EC 2.4.2.7
   PRPP + 5-Amino-4-imidazolecarboxyamide -> H+ + PPi + AICAR  (cytosol)
   Genes: NOEMGP_18000

5. adenine phosphoribosyltransferase, EC 2.4.2.7
   H+ + PPi + AICAR <-> PRPP + C04051  (cytosol)
   Genes: NOEMGP_18000

Genes: NOEMGP_18000, NOEMGP_08890, NOEMGP_01435